Generated by homology with MetaCyc database (JunGeng/Microbiota-D3): bacilysin biosynthesis
Organism: Bacteroides xylanisolvens
3 reactions and 3 genes.

- chorismate <=> prephenate in the system. chorismate mutase (EC 5.4.99.5), encoded by INE92_RS23980 [WP_004315471.1].
- 3-[(2S,5R)-5-hydroxy-7-oxabicyclo[4.1.0]heptan-2-yl]-2-oxopropanoate + L-phenylalanine <=> L-dihydroanticapsin + 3-phenyl-2-oxopropanoate in the system. 3-[(2S,5R)-5-hydroxy-7-oxabicyclo[4.1.0]heptan-2-yl]-2-oxopropanoate aminotransferase, encoded by WP_141408862.1. PMID 20052993.
- L-dihydroanticapsin + NAD+ => L-anticapsin + NADH + H+ in the system. dihydroanticapsin dehydrogenase (EC 1.1.1.385), encoded by WP_008022227.1.

Genes: INE92_RS23980, WP_008022227.1, WP_141408862.1